SRR9205625.asm1 (Gibbons-Lab/2021_microbiome_course_data): Energy Production and Conversion
Organism: an organism or community that the file does not name
4 reactions and 3 genes.
The model file names no subsystems; reactions are grouped by the subsystem or pathway that their identifiers have in BiGG, VMH, KEGG or MetaCyc, so a group may be only a fragment of its pathway.

1. Acetyl-CoA synthetase (ACS_1)
   Acetate + ATP + Coenzyme A -> Acetyl-CoA + AMP + Diphosphate  (cytosol)
   Genes: k141_63_140

2. Phosphofructokinase (s7p) (PFK_4)
   ATP + Sedoheptulose 7-phosphate -> ADP + Sedoheptulose 1,7-bisphosphate + H+  (cytosol)
   Genes: k141_63_85

3. D-ribulokinase (reversible) (RBK_Dr_1)
   ATP + D-Ribulose -> ADP + D-Ribulose 5-phosphate + H+  (cytosol)

4. Succinate dehydrogenase dehydrogenase (menaquinone 8 as acceptor) (SUCD2)
   Flavin adenine dinucleotide oxidized + 2 H+ + Menaquinone 7 + Succinate -> Flavin adenine dinucleotide reduced + Fumarate + Menaquinol 7  (cytosol)
   Genes: k141_63_72